One subsystem of BiGGr 562_15197, a genome-scale metabolic model of Escherichia coli (genome 562.15197): 29 reactions and 25 genes.

1. dihydroorotase, EC 3.5.2.3
   (S)-dihydroorotate + water <=> N-carbamoyl-L-aspartate(2-) + hydron  (cytosol)
   Genes: JPFOGHPK_00863

2. orotidine-5'-phosphate decarboxylase, EC 4.1.1.23
   hydron + orotidine 5'-phosphate(3-) => carbon dioxide + uridine 5'-monophosphate(2-)  (cytosol)
   Genes: JPFOGHPK_01226

3. GMP reductase, EC 1.7.1.7
   guanosine 5'-monophosphate(2-) + 2 hydron + NADPH(4-) => IMP(2-) + NADP(3-) + ammonium  (cytosol)
   Genes: JPFOGHPK_04934

4. IMP cyclohydrolase, EC 2.1.2.3, 3.5.4.10
   water + IMP(2-) <=> 5-formamido-1-(5-phospho-D-ribosyl)imidazole-4-carboxamide(2-)  (cytosol)
   Genes: JPFOGHPK_04337

5. phosphoribosylaminoimidazolecarboxamide formyltransferase, EC 2.1.2.3
   (6R)-10-formyltetrahydrofolate(2-) + 5-amino-1-(5-phospho-D-ribosyl)imidazole-4-carboxamide(2-) <=> 5-formamido-1-(5-phospho-D-ribosyl)imidazole-4-carboxamide(2-) + (6S)-5,6,7,8-tetrahydrofolate(2-)  (cytosol)
   Genes: JPFOGHPK_04337

6. phosphoribosylglycinamide formyltransferase, EC 2.1.2.2
   (6R)-10-formyltetrahydrofolate(2-) + N(1)-(5-phospho-beta-D-ribosyl)glycinamide(1-) <=> N(2)-formyl-N(1)-(5-phospho-beta-D-ribosyl)glycinamide(2-) + hydron + (6S)-5,6,7,8-tetrahydrofolate(2-)  (cytosol)
   Genes: JPFOGHPK_03815

7. phosphoribosylformylglycinamidine synthase, EC 6.3.5.3
   ATP(4-) + N(2)-formyl-N(1)-(5-phospho-beta-D-ribosyl)glycinamide(2-) + L-glutamine + water => ADP(3-) + 2-formamido-N(1)-(5-O-phosphonato-beta-D-ribosyl)acetamidine + L-glutamate(1-) + hydron + hydrogenphosphate  (cytosol)
   Genes: JPFOGHPK_03708

8. phosphoribosylglycinamide synthase, EC 6.3.4.13
   ATP(4-) + glycine + 5-phospho-beta-D-ribosylaminium(1-) <=> ADP(3-) + N(1)-(5-phospho-beta-D-ribosyl)glycinamide(1-) + hydron + hydrogenphosphate  (cytosol)
   Genes: JPFOGHPK_04336

9. GAR transformylase-T, EC 2.1.2, 2.1.2.-
   ATP(4-) + formate + N(1)-(5-phospho-beta-D-ribosyl)glycinamide(1-) => ADP(3-) + N(2)-formyl-N(1)-(5-phospho-beta-D-ribosyl)glycinamide(2-) + hydron + hydrogenphosphate  (cytosol)
   Genes: JPFOGHPK_01662

10. Phosphoribosylaminoimidazole synthase
   ATP(4-) + 2-formamido-N(1)-(5-O-phosphonato-beta-D-ribosyl)acetamidine => 5-amino-1-(5-phospho-D-ribosyl)imidazole + ADP(3-) + 2 hydron + hydrogenphosphate  (cytosol)
   Genes: JPFOGHPK_03816

11. Phosphoribosylaminoimidazole carboxylase
   5-amino-1-(5-phospho-D-ribosyl)imidazole + ATP(4-) + hydrogencarbonate => 5-carboxylatoamino-1-(5-O-phosphonato-D-ribosyl)imidazole(3-) + ADP(3-) + hydron + hydrogenphosphate  (cytosol)
   Genes: JPFOGHPK_00214

12. phosphoribosylaminoimidazole carboxylase (mutase rxn), EC 5.4.99.18
   5-amino-1-(5-phosphonato-D-ribosyl)imidazole-4-carboxylate <=> 5-carboxylatoamino-1-(5-O-phosphonato-D-ribosyl)imidazole(3-)  (cytosol)
   Genes: JPFOGHPK_00215

13. IMP dehydrogenase, EC 1.1.1.205
   water + IMP(2-) + NAD(1-) => hydron + NADH(2-) + 5'-xanthylate(2-)  (cytosol)
   Genes: JPFOGHPK_03754

14. GMP synthase, EC 6.3.5.2
   ATP(4-) + L-glutamine + water + 5'-xanthylate(2-) => adenosine 5'-monophosphate(2-) + L-glutamate(1-) + guanosine 5'-monophosphate(2-) + 2 hydron + diphosphate(3-)  (cytosol)
   Genes: JPFOGHPK_03755

15. adenylsuccinate lyase, EC 4.3.2.2
   N(6)-(1,2-dicarboxylatoethyl)-AMP(4-) <=> adenosine 5'-monophosphate(2-) + fumarate(2-)  (cytosol)
   Genes: JPFOGHPK_00931

16. adenylosuccinate lyase, EC 4.3.2.2
   SAICAR(4-) <=> 5-amino-1-(5-phospho-D-ribosyl)imidazole-4-carboxamide(2-) + fumarate(2-)  (cytosol)
   Genes: JPFOGHPK_00931

17. Fumarate dependent DHORD, EC 1.3.98.1
   (S)-dihydroorotate + fumarate(2-) => orotate + succinate(2-)  (cytosol)

18. orotate phosphoribosyltransferase, EC 2.4.2.10
   orotidine 5'-phosphate(3-) + diphosphate(3-) <=> orotate + 5-O-phosphonato-alpha-D-ribofuranosyl diphosphate(5-)  (cytosol)
   Genes: JPFOGHPK_02446

19. glutamine phosphoribosyldiphosphate amidotransferase, EC 2.4.2.14
   L-glutamine + water + 5-O-phosphonato-alpha-D-ribofuranosyl diphosphate(5-) => L-glutamate(1-) + diphosphate(3-) + 5-phospho-beta-D-ribosylaminium(1-)  (cytosol)
   Genes: JPFOGHPK_03973

20. GMP synthase, EC 6.3.5.2
   ATP(4-) + ammonium + 5'-xanthylate(2-) => adenosine 5'-monophosphate(2-) + guanosine 5'-monophosphate(2-) + 2 hydron + diphosphate(3-)  (cytosol)
   Genes: JPFOGHPK_03755

21. adenylosuccinate synthase, EC 6.3.4.4
   L-aspartate(1-) + GTP(4-) + IMP(2-) => N(6)-(1,2-dicarboxylatoethyl)-AMP(4-) + GDP(3-) + 2 hydron + hydrogenphosphate  (cytosol)
   Genes: JPFOGHPK_04548

22. dihydroorotic acid (menaquinone-8)
   (S)-dihydroorotate + menaquinone-8 => menaquinol-8 + orotate  (cytosol)
   Genes: JPFOGHPK_00761

23. dihydoorotic acid dehydrogenase (quinone8)
   (S)-dihydroorotate + ubiquinone-8 => orotate + ubiquinol-8  (cytosol)
   Genes: JPFOGHPK_00761

24. CTP synthase (glutamine), EC 6.3.4.2
   ATP(4-) + L-glutamine + water + UTP(4-) => ADP(3-) + CTP(4-) + L-glutamate(1-) + 2 hydron + hydrogenphosphate  (cytosol)
   Genes: JPFOGHPK_03448

25. aspartate carbamoyltransferase, EC 2.1.3.2
   L-aspartate(1-) + carbamoyl phosphate(2-) => N-carbamoyl-L-aspartate(2-) + hydron + hydrogenphosphate  (cytosol)
   Genes: (JPFOGHPK_04620 and JPFOGHPK_04621) or JPFOGHPK_04621

26. phosphoribosylaminoimidazolesuccinocarboxamide synthase, EC 6.3.2.6
   5-amino-1-(5-phosphonato-D-ribosyl)imidazole-4-carboxylate + L-aspartate(1-) + ATP(4-) => SAICAR(4-) + ADP(3-) + hydron + hydrogenphosphate  (cytosol)
   Genes: JPFOGHPK_03828

27. yUMP synthetase
   D-ribofuranose 5-phosphate(2-) + uracil <=> water + pseudouridine 5'-phosphate(2-)  (cytosol)
   Genes: JPFOGHPK_04121

28. pseudouridine kinase
   ATP(4-) + pseudouridine => ADP(3-) + hydron + pseudouridine 5'-phosphate(2-)  (cytosol)
   Genes: JPFOGHPK_04120

29. Purine Nucleoside Phorphoramidase
   N(epsilon)-(5'-guanylyl)-N(alpha)-acetyl-L-lysine methyl ester(1-) + water => guanosine 5'-monophosphate(2-) + N(alpha)-acetyl-L-lysine methyl ester(1+)  (cytosol)
   Genes: JPFOGHPK_00903

Subsystem: Purine and Pyrimidine Biosynthesis